AGORA2 Pseudomonas aeruginosa SJTD 1: Nucleotide salvage pathway
Organism: Pseudomonas aeruginosa SJTD 1
5 reactions and 9 genes.
Reactions are grouped by the subsystem they have in other AGORA2 strains.

1. Adenine Phosphoribosyltransferase, EC 2.4.2.7, 2.4.2.8
   Adenine + 5-Phospho-alpha-D-ribose 1-diphosphate -> AMP + Diphosphate  (cytoplasm)
   Genes: A214_RS15895 or WP_003087259.1
   Rhea 16612; KEGG R00190; MetaNetX MNXR95482

2. Guanine Phosphoribosyltransferase, EC 2.4.2.22, 2.4.2.7, 2.4.2.8
   Guanine + 5-Phospho-alpha-D-ribose 1-diphosphate -> GMP + Diphosphate  (cytoplasm)
   Genes: WP_017148586.1 or A214_RS09650
   Rhea 25427; KEGG R01229; MetaNetX MNXR100409

3. Hypoxanthine Phosphoribosyltransferase (Hypoxanthine), EC 2.4.2.8
   Hypoxanthine + 5-Phospho-alpha-D-ribose 1-diphosphate -> IMP + Diphosphate  (cytoplasm)
   Genes: A214_RS09650 or WP_017148586.1
   Rhea 17976; KEGG R01132; MetaNetX MNXR100752

4. Uracil-5-carboxylate carboxy-lyase
   H+ + Uracil 5-carboxylate <-> CO2 + uracil  (cytoplasm)
   Genes: A214_RS08220 or WP_003121139.1

5. uracil phosphoribosyltransferase, EC 2.4.2.9
   5-Phospho-alpha-D-ribose 1-diphosphate + uracil -> Diphosphate + UMP  (cytoplasm)
   Genes: A214_RS02745 and (WP_003094968.1 or A214_RS09645 or A214_RS02745)
   KEGG R00966; MetaNetX MNXR105142